699186.6 (emmamglass/PATHGENN): Nitrogen metabolism
Organism: Enterococcus faecalis R712
4 reactions and 17 genes.
The model file names no subsystems; reactions are grouped by the subsystem or pathway that their identifiers have in BiGG, VMH, KEGG or MetaCyc, so a group may be only a fragment of its pathway.
Gene identifiers with a prefix, such as efs:EFS1_0581, appear to be sequence matches in KEGG and can belong to other species.

1. ATP:carbamate phosphotransferase, EC 2.7.2.2
   Carbamate + ATP <=> Carbamoylphosphate + ADP  (cytosol)
   Genes: efs:EFS1_0581 or efa:EF0386 or haxi:HAALTHF_04080n or efi:OG1RF_11956 or efa:EF1717 or carc:NY10_818 or efl:EF62_2092 or efa:EF0106

2. ethylnitronate:oxygen 2-oxidoreductase (nitrite-forming), EC 1.13.12.16
   Ethylnitronate + FMNH2 + O2 + H+ <=> H2O + FMN + Acetaldehyde + Nitrite  (cytosol)
   Genes: cdb:CDBH8_1365 or abut:Ami103574_14870 or fmo:C4N19_06370 or amij:EQM06_11510

3. ammonium-hydroxide:NADP+ oxidoreductase, EC 1.7.1.4
   Nitrite + 3 NADH + 4 H+ => NH4OH + H2O + 3 NAD  (cytosol)
   Genes: drt:Dret_1495 or tma:TM0754 or cace:CACET_c02780 or hpk:Hprae_0884

4. reduced ferredoxin:dinitrogen oxidoreductase (ATP-hydrolysing), EC 1.18.6.1
   N2 + 16 H2O + 16 ATP + 8 Reducedferredoxin <=> H2 + 16 ADP + 16 Phosphate + 2 NH3 + 6 H+ + 8 Oxidizedferredoxin  (cytosol)
   Genes: mig:Metig_1419